Cardiolipin Biosynthesis CL(18:0/22:6(4Z,7Z,10Z,13Z,16Z,19Z)/14:0/14:0) (SMP0651504)

Organism: Rattus norvegicus
Category: Metabolite Pathway / Metabolic
Propagated by homology from SMP0213624

Description
Cardiolipin (CL) is an important component of the inner mitochondrial membrane where it constitutes about 20% of the total lipid composition. It is essential for the optimal function of numerous enzymes that are involved in mitochondrial energy metabolism (Wikipedia). Cardiolipin biosynthesis occurs mainly in the mitochondria, but there also exists an alternative synthesis route for CDP-diacylglycerol that takes place in the endoplasmic reticulum. This second route may supplement this pathway. All membrane-localized enzymes are coloured dark green in the image. First, dihydroxyacetone phosphate (or glycerone phosphate) from glycolysis is used by the cytosolic enzyme glycerol-3-phosphate dehydrogenase [NAD(+)] to synthesize sn-glycerol 3-phosphate. Second, the mitochondrial outer membrane enzyme glycerol-3-phosphate acyltransferase esterifies an acyl-group to the sn-1 position of sn-glycerol 3-phosphate to form 1-acyl-sn-glycerol 3-phosphate (lysophosphatidic acid or LPA). Third, the enzyme 1-acyl-sn-glycerol-3-phosphate acyltransferase converts LPA into phosphatidic acid (PA or 1,2-diacyl-sn-glycerol 3-phosphate) by esterifying an acyl-group to the sn-2 position of the glycerol backbone. PA is then transferred to the inner mitochondrial membrane to continue cardiolipin synthesis. Fourth, magnesium-dependent phosphatidate cytidylyltransferase catalyzes the conversion of PA into CDP-diacylglycerol. Fifth, CDP-diacylglycerol--glycerol-3-phosphate 3-phosphatidyltransferase synthesizes phosphatidylglycerophosphate (PGP). Sixth, phosphatidylglycerophosphatase and protein-tyrosine phosphatase dephosphorylates PGP to form phosphatidylglycerol (PG). Last, cardiolipin synthase catalyzes the synthesis of cardiolipin by transferring a phosphatidyl group from a second CDP-diacylglycerol to PG. It requires a divalent metal cation cofactor.

References
PMID 15057822, PMID 22673903, PMID 15489334, PMID 15632090